One subsystem of Lactobacillus plantarum strain K35 (Tjmoutinho/Lactobacillus), a genome-scale metabolic model of Lactiplantibacillus plantarum: 4 reactions and 3 genes.
The model file names no subsystems; reactions are grouped by the subsystem or pathway that their identifiers have in BiGG, VMH, KEGG or MetaCyc, so a group may be only a fragment of its pathway.

1. rxn04779, EC 3.5.4.-
   H2O + H+ + Cyromazine <=> NH3 + N-Cyclopropylammeline  (cytosol)
   Genes: 1590_._326_._peg_._3439

2. rxn04780, EC 3.5.4.-
   H2O + H+ + N-Cyclopropylammeline <=> NH3 + N-Cyclopropylammelide  (cytosol)
   Genes: 1590_._326_._peg_._3439

3. rxn04781, EC 3.5.4.-
   H2O + H+ + N-Cyclopropylammelide <=> Cyanuric acid + Cyclopropylamine  (cytosol)
   Genes: 1590_._326_._peg_._3439

4. biuret amidohydrolase, EC 3.5.1.84
   H2O + Biuret <=> NH3 + Allophanate  (cytosol)
   Genes: 1590_._326_._peg_._1269 or 1590_._326_._peg_._3458

Genes: 1590_._326_._peg_._3439, 1590_._326_._peg_._1269, 1590_._326_._peg_._3458

Subsystem: Atrazine degradation